B_crossotus (behzadk/ParaGEM): Oxidative Phosphorylation
Organism: an organism or community that the file does not name
3 reactions and 4 genes.
The model file names no subsystems; reactions are grouped by the subsystem or pathway that their identifiers have in BiGG, VMH, KEGG or MetaCyc, so a group may be only a fragment of its pathway.

1. ATP synthase (four protons for one ATP) (periplasm) (ATPS4rpp), EC 3.6.3.14
   ADP [cytosol] + Phosphate [cytosol] + 4 H+ [periplasm] => ATP [cytosol] + 3 H+ [cytosol] + H2O [cytosol]

2. Calcium transport via ABC system (CA2abc), EC 3.6.3.8
   ATP [cytosol] + H2O [cytosol] + Calcium [extracellular space] => ADP [cytosol] + Calcium [cytosol] + H+ [cytosol] + Phosphate [cytosol]
   Genes: EFF69399_1 or EFF69415_1

3. Thioredoxin reductase (NADPH) (TRDR), EC 1.8.1.9
   H+ + NADPH + Oxidized thioredoxin => NADP+ + Reduced thioredoxin  (cytosol)
   Genes: EFF67844_1 or EFF67847_1